# Cardiolipin Biosynthesis CL(i-12:0/a-15:0/i-15:0/i-22:0)[rac] (SMP0415916)

Organism: Mus musculus
Category: Metabolite Pathway / Metabolic

## Description
Cardiolipin (CL) is an important component of the inner mitochondrial membrane where it constitutes about 20% of the total lipid composition. It is essential for the optimal function of numerous enzymes that are involved in mitochondrial energy metabolism (Wikipedia). Cardiolipin biosynthesis occurs mainly in the mitochondria, but there also exists an alternative synthesis route for CDP-diacylglycerol that takes place in the endoplasmic reticulum. This second route may supplement this pathway. All membrane-localized enzymes are coloured dark green in the image. First, dihydroxyacetone phosphate (or glycerone phosphate) from glycolysis is used by the cytosolic enzyme glycerol-3-phosphate dehydrogenase [NAD(+)] to synthesize sn-glycerol 3-phosphate. Second, the mitochondrial outer membrane enzyme glycerol-3-phosphate acyltransferase esterifies an acyl-group to the sn-1 position of sn-glycerol 3-phosphate to form 1-acyl-sn-glycerol 3-phosphate (lysophosphatidic acid or LPA). Third, the enzyme 1-acyl-sn-glycerol-3-phosphate acyltransferase converts LPA into phosphatidic acid (PA or 1,2-diacyl-sn-glycerol 3-phosphate) by esterifying an acyl-group to the sn-2 position of the glycerol backbone. PA is then transferred to the inner mitochondrial membrane to continue cardiolipin synthesis. Fourth, magnesium-dependent phosphatidate cytidylyltransferase catalyzes the conversion of PA into CDP-diacylglycerol. Fifth, CDP-diacylglycerol--glycerol-3-phosphate 3-phosphatidyltransferase synthesizes phosphatidylglycerophosphate (PGP). Sixth, phosphatidylglycerophosphatase and protein-tyrosine phosphatase dephosphorylates PGP to form phosphatidylglycerol (PG). Last, cardiolipin synthase catalyzes the synthesis of cardiolipin by transferring a phosphatidyl group from a second CDP-diacylglycerol to PG. It requires a divalent metal cation cofactor.

## References
PMID 3027100, PMID 3755721, PMID 3015943, PMID 1721057, PMID 16682971, PMID 16141072